Microbial metabolism in diverse environments - Desulfosarcina alkanivorans (part 2 of 2)
KEGG pathway dalk01120
Organism: Desulfosarcina alkanivorans (Prokaryotes > Bacteria > Thermodesulfobacteriota > Desulfosarcina)
The steps and any description are KEGG's general ones. This genome's genes are matched to them by orthology.
Only part of this genome's gene assignments is listed here.

## Further reactions
  CO <=> Acetyl-CoA. Acetyl-CoA + Tetrahydrosarcinapterin <=> CoA + 5-Methyl-H4SPT + CO (R10219). Catalysed by acetyl-CoA decarbonylase/synthase, CODH/ACS complex subunit delta: DSCA_26700; acetyl-CoA decarbonylase/synthase, CODH/ACS complex subunit gamma: DSCA_26730.
  Thiosulfate <=> Tetrathionate. 2 Thiosulfate + Decylubiquinone <=> Tetrathionate + Decylubiquinol (R07177, EC 1.8.5.2). Catalysed by thiosulfate dehydrogenase (quinone) large subunit: DSCA_04570.
  (Z)-But-2-ene-1,2,3-tricarboxylate <=> (2S,3R)-3-Hydroxybutane-1,2,3-tricarboxylate. (2S,3R)-3-Hydroxybutane-1,2,3-tricarboxylate <=> (Z)-But-2-ene-1,2,3-tricarboxylate + H2O (R04425, EC 4.2.1.99). Catalysed by aconitate hydratase A / 2-methylisocitrate dehydratase: acoA.
  Acetate <=> Acetyl-CoA. ATP + Acetate + CoA <=> ADP + Acetyl-CoA + Orthophosphate (R00229, EC 6.2.1.13). Catalysed by acetate---CoA ligase (ADP-forming) subunit alpha: DSCA_19330, DSCA_36520, DSCA_46000; acetate---CoA ligase (ADP-forming) subunit beta: DSCA_19340, DSCA_36500, DSCA_46010; acetate---CoA ligase (ADP-forming): DSCA_19330, DSCA_13490, DSCA_37820, DSCA_39310, DSCA_47130, DSCA_52540.
  Acetylene <=> Ethylene. Acetylene + Reduced ferredoxin + 2 H+ + ATP + H2O <=> Ethylene + Oxidized ferredoxin + ADP + Orthophosphate (R05496, EC 1.18.6.1). Catalysed by nitrogenase molybdenum-iron protein alpha chain: nifD (DSCA_49920); nitrogenase iron protein NifH: nifH (DSCA_49890); nitrogenase molybdenum-iron protein beta chain: nifK (DSCA_49930).
  Glycolate <=> Glyoxylate. Glycolate + Oxygen <=> Glyoxylate + Hydrogen peroxide (R00475, EC 1.1.3.15). Catalysed by glycolate dehydrogenase FAD-linked subunit: glcD-1 (DSCA_00020), DSCA_29900, glcD (DSCA_43950); glycolate dehydrogenase iron-sulfur subunit: DSCA_29890, DSCA_43960.
  Glycolate <=> Glyoxylate. Glycolate + Acceptor <=> Glyoxylate + Reduced acceptor (R00476, EC 1.1.99.14). Catalysed by glycolate dehydrogenase FAD-linked subunit: glcD-1, DSCA_29900, glcD; glycolate dehydrogenase iron-sulfur subunit: DSCA_29890, DSCA_43960.
  (S)-Malate <=> Glyoxylate. (S)-Malate + CoA <=> Acetyl-CoA + H2O + Glyoxylate (R00472, EC 2.3.3.9). Catalysed by malate synthase: DSCA_17660.
  Pyruvate <=> Phosphoenolpyruvate. ATP + Pyruvate <=> ADP + Phosphoenolpyruvate (R00200, EC 2.7.1.40). Catalysed by pyruvate kinase: pyk_1 (DSCA_21760), pyk_2 (DSCA_47760).
  Pyruvate <=> Acetyl-CoA. Pyruvate + CoA + NAD+ <=> Acetyl-CoA + CO2 + NADH + H+ (R00209, EC 1.2.1.104). Catalysed by pyruvate dehydrogenase E1 component: DSCA_42810; dihydrolipoyl dehydrogenase: lpdA-1 (DSCA_29700), DSCA_34570, lpdA (DSCA_42790); pyruvate dehydrogenase E2 component (dihydrolipoyllysine-residue acetyltransferase): DSCA_42800.
  Succinate semialdehyde <=> Succinate. Succinate semialdehyde + NAD+ + H2O <=> Succinate + NADH + H+ (R00713, EC 1.2.1.16). Catalysed by succinate-semialdehyde dehydrogenase / glutarate-semialdehyde dehydrogenase: gabD.
  Succinate semialdehyde <=> Succinate. Succinate semialdehyde + NADP+ + H2O <=> Succinate + NADPH + H+ (R00714, EC 1.2.1.16, 1.2.1.79). Catalysed by succinate-semialdehyde dehydrogenase / glutarate-semialdehyde dehydrogenase: gabD.
  (S)-3-Hydroxybutanoyl-CoA <=> Acetoacetyl-CoA. (S)-3-Hydroxybutanoyl-CoA + NADP+ <=> Acetoacetyl-CoA + NADPH + H+ (R01976, EC 1.1.1.157). Catalysed by 3-hydroxybutyryl-CoA dehydrogenase: DSCA_18200, DSCA_19840, DSCA_33650, hbd, DSCA_37870.
  Oxaloacetate <=> Phosphoenolpyruvate. GTP + Oxaloacetate <=> GDP + Phosphoenolpyruvate + CO2 (R00431, EC 4.1.1.32). Catalysed by phosphoenolpyruvate carboxykinase (GTP): DSCA_46330.
  Oxaloacetate <=> Phosphoenolpyruvate. ITP + Oxaloacetate <=> IDP + Phosphoenolpyruvate + CO2 (R00726, EC 4.1.1.32). Catalysed by phosphoenolpyruvate carboxykinase (GTP): DSCA_46330.
  L-Glutamate <=> L-Glutamine. 2 L-Glutamate + NADP+ <=> L-Glutamine + 2-Oxoglutarate + NADPH + H+ (R00114, EC 1.4.1.13). Catalysed by glutamate synthase (NADPH) large chain: DSCA_32600, DSCA_39980, DSCA_40040; glutamate synthase (NADPH) small chain: gltD, DSCA_45190.
  L-Glutamate <=> 2-Oxoglutarate. L-Glutamate + NAD+ + H2O <=> 2-Oxoglutarate + Ammonia + NADH + H+ (R00243, EC 1.4.1.2). Catalysed by glutamate dehydrogenase: gdhA_2 (DSCA_33570); glutamate dehydrogenase: DSCA_51210.
  2-Oxoglutarate <=> Succinyl-CoA. 2-Oxoglutarate + CoA + NAD+ <=> Succinyl-CoA + CO2 + NADH + H+ (R08549, EC 1.2.1.105). Catalysed by 2-oxoglutarate dehydrogenase E1 component: sucA (DSCA_29720); dihydrolipoyl dehydrogenase: lpdA-1, DSCA_34570, lpdA; 2-oxoglutarate dehydrogenase E2 component (dihydrolipoamide succinyltransferase): DSCA_29710.
  L-Glutamate <=> 4-Aminobutanoate. L-Glutamate <=> 4-Aminobutanoate + CO2 (R00261, EC 4.1.1.15). Catalysed by glutamate decarboxylase: DSCA_19510.
  4-Aminobutanoate <=> Succinate semialdehyde. 4-Aminobutanoate + 2-Oxoglutarate <=> Succinate semialdehyde + L-Glutamate (R01648, EC 2.6.1.19). Catalysed by 4-aminobutyrate aminotransferase / (S)-3-amino-2-methylpropionate transaminase / 5-aminovalerate transaminase: gabT.
  L-Glutamate <=> L-Glutamyl-tRNA(Glu). tRNA(Glu) + L-Glutamate + ATP <=> L-Glutamyl-tRNA(Glu) + Diphosphate + AMP (R05578, EC 6.1.1.17). Catalysed by glutamyl-tRNA synthetase: gltX (DSCA_30360).
  L-Glutamyl-tRNA(Glu) <=> (S)-4-Amino-5-oxopentanoate. L-Glutamyl-tRNA(Glu) + NADPH + H+ <=> (S)-4-Amino-5-oxopentanoate + tRNA(Glu) + NADP+ (R04109, EC 1.2.1.70). Catalysed by glutamyl-tRNA reductase: hemA (DSCA_39160).
  (S)-4-Amino-5-oxopentanoate <=> 5-Aminolevulinate. 5-Aminolevulinate <=> (S)-4-Amino-5-oxopentanoate (R02272, EC 5.4.3.8). Catalysed by glutamate-1-semialdehyde 2,1-aminomutase: hemL2 (DSCA_00120), DSCA_04420.
  5-Aminolevulinate <=> Porphobilinogen. 2 5-Aminolevulinate <=> Porphobilinogen + 2 H2O (R00036, EC 4.2.1.24). Catalysed by porphobilinogen synthase: hemB (DSCA_64370).
  Porphobilinogen <=> Hydroxymethylbilane. 4 Porphobilinogen + H2O <=> Hydroxymethylbilane + 4 Ammonia (R00084, EC 2.5.1.61). Catalysed by hydroxymethylbilane synthase: hemC (DSCA_61490).
  Hydroxymethylbilane <=> Uroporphyrinogen III. Hydroxymethylbilane <=> Uroporphyrinogen III + H2O (R03165, EC 4.2.1.75). Catalysed by uroporphyrinogen III methyltransferase / synthase: hemD (DSCA_61480).
  Uroporphyrinogen III <=> Precorrin 2. 2 S-Adenosyl-L-methionine + Uroporphyrinogen III <=> 2 S-Adenosyl-L-homocysteine + Precorrin 2 (R03194, EC 2.1.1.107). Catalysed by uroporphyrinogen III methyltransferase / synthase: hemD.
  Isocitrate <=> Glyoxylate. Isocitrate <=> Succinate + Glyoxylate (R00479, EC 4.1.3.1). Catalysed by isocitrate/methylisocitrate lyase: DSCA_17670.
  3-Phospho-D-glycerate <=> 3-Phosphonooxypyruvate. 3-Phospho-D-glycerate + NAD+ <=> 3-Phosphonooxypyruvate + NADH + H+ (R01513, EC 1.1.1.95). Catalysed by D-3-phosphoglycerate dehydrogenase / 2-oxoglutarate reductase: serA_1 (DSCA_07550), serA_2 (DSCA_56450).
  Glycerone phosphate <=> Methylglyoxal. Glycerone phosphate <=> Methylglyoxal + Orthophosphate (R01016, EC 4.2.3.3). Catalysed by methylglyoxal synthase: mgsA (DSCA_46700).
  D-Fructose 6-phosphate <=> D-Fructose 1,6-bisphosphate. Diphosphate + D-Fructose 6-phosphate <=> Orthophosphate + D-Fructose 1,6-bisphosphate (R00764, EC 2.7.1.90). Catalysed by diphosphate-dependent phosphofructokinase: DSCA_16450.
  D-Ribose 5-phosphate <=> 5-Phospho-alpha-D-ribose 1-diphosphate. ATP + D-Ribose 5-phosphate <=> AMP + 5-Phospho-alpha-D-ribose 1-diphosphate (R01049, EC 2.7.6.1). Catalysed by ribose-phosphate pyrophosphokinase: prs (DSCA_31870), prsA (DSCA_56480).
  Glutaryl-CoA <=> Glutaconyl-1-CoA. Glutaryl-CoA + Acceptor <=> Glutaconyl-1-CoA + Reduced acceptor (R05579, EC 1.3.99.32). Catalysed by glutaryl-CoA dehydrogenase (non-decarboxylating): acdB_1 (DSCA_21130), acdB_2 (DSCA_32440), DSCA_37830.
  Glutaconyl-1-CoA <=> Crotonoyl-CoA. Glutaconyl-1-CoA <=> Crotonoyl-CoA + CO2 (R03028, EC 7.2.4.5). Catalysed by glutaconyl-CoA decarboxylase subunit alpha: DSCA_21110, DSCA_57350; carboxybiotin decarboxylase: DSCA_41260.
  D-Lysine <=> 6-Amino-2-oxohexanoate. D-Lysine + 2-Oxo acid <=> 6-Amino-2-oxohexanoate + D-Amino acid (R02851, EC 2.6.1.21). Catalysed by D-alanine transaminase: DSCA_60430.
  L-Serine <=> O-Acetyl-L-serine. L-Serine + Acetyl-CoA <=> O-Acetyl-L-serine + CoA (R00586, EC 2.3.1.30). Catalysed by serine O-acetyltransferase: DSCA_59050.
  Hydrogen sulfide + O-Acetyl-L-serine <=> Acetate + L-Cysteine. O-Acetyl-L-serine + Hydrogen sulfide <=> L-Cysteine + Acetate (R00897, EC 2.5.1.47). Catalysed by cysteine synthase: cysK (DSCA_59040).
  L-Serine <=> 5,10-Methylenetetrahydromethanopterin. L-Serine + 5,6,7,8-Tetrahydromethanopterin <=> 5,10-Methylenetetrahydromethanopterin + Glycine + H2O (R09099, EC 2.1.2.1). Catalysed by glycine hydroxymethyltransferase: glyA.
  2-Phospho-D-glycerate <=> 3-Phospho-D-glycerate (R01518, EC 5.4.2.12). Catalysed by 2,3-bisphosphoglycerate-independent phosphoglycerate mutase: gpmI (DSCA_46650).
  alpha-D-Glucose 6-phosphate <=> beta-D-Fructose 6-phosphate (R02740, EC 5.3.1.9). Catalysed by glucose-6-phosphate isomerase: pgi.
  4-Hydroxybenzoate <=> Phenol. 4-Hydroxybenzoate <=> Phenol + CO2 (R01238, EC 4.1.1.61). Catalysed by flavin prenyltransferase: DSCA_05020; 4-hydroxybenzoate decarboxylase subunit C: DSCA_05030.
  Formate <=> CO2. Formate + NAD+ <=> H+ + CO2 + NADH (R00519, EC 1.17.1.9). Catalysed by formate dehydrogenase major subunit: fdhA (DSCA_37970); formate dehydrogenase iron-sulfur subunit: DSCA_31300, DSCA_32710.
  Formate <=> CO2. Formate + Coenzyme F420 <=> CO2 + Reduced coenzyme F420 (R10797, EC 1.17.98.3). Catalysed by formate dehydrogenase (coenzyme F420) beta subunit: DSCA_54490, DSCA_54710, hdrD.
  Formylmethanofuran <=> Formate. Formylmethanofuran + H2O <=> Formate + Methanofuran (R08060, EC 1.2.7.12). Catalysed by formylmethanofuran dehydrogenase subunit E: DSCA_24950, DSCA_61690.
  Methylamine <=> N-Methyl-L-glutamate. Methylamine + L-Glutamate <=> Ammonia + N-Methyl-L-glutamate (R01586, EC 2.1.1.21). Catalysed by methylamine---glutamate N-methyltransferase subunit A: DSCA_40030.
  L-Aspartate 4-semialdehyde <=> (2S,4S)-4-Hydroxy-2,3,4,5-tetrahydrodipicolinate. L-Aspartate 4-semialdehyde + Pyruvate <=> (2S,4S)-4-Hydroxy-2,3,4,5-tetrahydrodipicolinate + H2O (R10147, EC 4.3.3.7). Catalysed by 4-hydroxy-tetrahydrodipicolinate synthase: dapA (DSCA_41790).
  5-Hydroxyectoine <=> (2S,3S)-2-Acetamido-3-hydroxy-4-aminobutyrate. 5-Hydroxyectoine + H2O <=> (2S,3S)-2-Acetamido-3-hydroxy-4-aminobutyrate (R13638, EC 3.5.4.44). Catalysed by ectoine hydrolase: DSCA_33490, DSCA_33560.
  3-Hydroxypimeloyl-CoA <=> 3-Oxopimeloyl-CoA. 3-Hydroxypimeloyl-CoA + NAD+ <=> 3-Oxopimeloyl-CoA + NADH + H+ (R05305, EC 1.1.1.35). Catalysed by 3-hydroxyacyl-CoA dehydrogenase / enoyl-CoA hydratase / 3-hydroxybutyryl-CoA epimerase: DSCA_19760; 3-hydroxyacyl-CoA dehydrogenase: DSCA_44640.
  3-Oxopimeloyl-CoA <=> Glutaryl-CoA. 3-Oxopimeloyl-CoA + CoA <=> Glutaryl-CoA + Acetyl-CoA (R05586, EC 2.3.1.16). Catalysed by acetyl-CoA acyltransferase: DSCA_13510, DSCA_44650.
  Ammonia <=> L-Glutamine. ATP + L-Glutamate + Ammonia <=> ADP + Orthophosphate + L-Glutamine (R00253, EC 6.3.1.2). Catalysed by glutamine synthetase: DSCA_40050, glnA (DSCA_43790).
  Acrylic acid <=> Propenoyl-CoA. Acetyl-CoA + Acrylic acid <=> Acetate + Propenoyl-CoA (R05509, EC 2.8.3.12). Catalysed by glutaconate CoA-transferase, subunit A: DSCA_50740; glutaconate CoA-transferase, subunit B: DSCA_50750.
  Acrylic acid <=> Acrylamide. Acrylic acid + Ammonia <=> Acrylamide + H2O (R05551, EC 3.5.1.4). Catalysed by amidase: DSCA_05720.
  3'-Phosphoadenylyl sulfate <=> Adenylyl sulfate. 3'-Phosphoadenylyl sulfate + H2O <=> Adenylyl sulfate + Orthophosphate (R00508, EC 3.1.3.7). Catalysed by 3'(2'), 5'-bisphosphate nucleotidase: DSCA_48070; bifunctional oligoribonuclease and PAP phosphatase NrnA: DSCA_30820.
  Hydrogen sulfide <=> Sulfur. Hydrogen sulfide + NAD+ <=> Sulfur + NADH + H+ (R10419, EC 1.8.1.18). Catalysed by CoA-dependent NAD(P)H sulfur oxidoreductase: DSCA_40950.
  Hydrogen sulfide <=> Sulfur. Hydrogen sulfide + NADP+ <=> Sulfur + NADPH + H+ (R10438, EC 1.8.1.18). Catalysed by CoA-dependent NAD(P)H sulfur oxidoreductase: DSCA_40950.
  Methanethiol <=> Dimethyl sulfide. S-Adenosyl-L-methionine + Methanethiol <=> S-Adenosyl-L-homocysteine + Dimethyl sulfide (R11546, EC 2.1.1.334). Catalysed by methanethiol S-methyltransferase: DSCA_45860.
  Nitrogen <=> Ammonia. 16 ATP + Nitrogen + 8 Reduced ferredoxin + 8 H+ + 16 H2O <=> 16 Orthophosphate + 16 ADP + 8 Oxidized ferredoxin + 2 Ammonia + Hydrogen (R05185, EC 1.18.6.1). Catalysed by nitrogenase molybdenum-iron protein alpha chain: nifD; nitrogenase iron protein NifH: nifH; nitrogenase molybdenum-iron protein beta chain: nifK.
  Thiosulfate <=> Sulfite. Thiosulfate + Cyanide ion <=> Sulfite + Thiocyanate (R01931, EC 2.8.1.1). Catalysed by thiosulfate/3-mercaptopyruvate sulfurtransferase: DSCA_59960.
  Thiosulfate <=> Hydrogen sulfide. Thiosulfate + Menaquinol <=> Sulfite + Hydrogen sulfide + Menaquinone (R10149, EC 1.8.5.5). Catalysed by thiosulfate reductase / polysulfide reductase chain A: DSCA_26800, DSCA_49610, DSCA_57040, DSCA_61680.
  Carbamoyl phosphate <=> Ammonia + CO2. ATP + Ammonia + HCO3- <=> ADP + Carbamoyl phosphate + H2O (R00150, EC 2.7.2.2). Catalysed by carbamate kinase: cpkA (DSCA_12840).
  D-Glucose 1-phosphate <=> UDP-glucose. UTP + D-Glucose 1-phosphate <=> Diphosphate + UDP-glucose (R00289, EC 2.7.7.9). Catalysed by UTP--glucose-1-phosphate uridylyltransferase: DSCA_40720.
  UDP-glucose <=> UDP-glucuronate. UDP-glucose + H2O + 2 NAD+ <=> UDP-glucuronate + 2 NADH + 2 H+ (R00286, EC 1.1.1.22). Catalysed by UDPglucose 6-dehydrogenase: ugd (DSCA_12440).
  Trithionate <=> HSO3-. Trithionate + HO- + NAD+ + 2 H2O <=> 3 HSO3- + NADH + H+ (R00295, EC 1.8.1.22). Catalysed by dissimilatory sulfite reductase alpha subunit: dsvA; dissimilatory sulfite reductase beta subunit: dsvB.
  O-Phospho-L-serine <=> L-Serine. O-Phospho-L-serine + H2O <=> L-Serine + Orthophosphate (R00582, EC 3.1.3.3). Catalysed by phosphoserine / homoserine phosphotransferase: thrH (DSCA_17580).
  Ethanol <=> Acetaldehyde. Ethanol + NAD+ <=> Acetaldehyde + NADH + H+ (R00754, EC 1.1.1.1). Catalysed by alcohol dehydrogenase: DSCA_07680, dhaT (DSCA_07690); alcohol dehydrogenase, propanol-preferring: DSCA_31830.
  D-Fructose 1-phosphate <=> Glycerone phosphate. D-Fructose 1-phosphate <=> Glycerone phosphate + D-Glyceraldehyde (R02568, EC 4.1.2.13). Catalysed by fructose-bisphosphate aldolase, class II: DSCA_14800.
  D-Glucose 1-phosphate <=> alpha-D-Glucose 6-phosphate (R00959, EC 5.4.2.2). Catalysed by phosphoglucomutase: pmm (DSCA_49410).
  Butanoyl-CoA <=> Crotonoyl-CoA. Butanoyl-CoA + FAD <=> FADH2 + Crotonoyl-CoA (R01175, EC 1.3.8.1). Catalysed by butyryl-CoA dehydrogenase: DSCA_10220, DSCA_15010, DSCA_30380, bcd (DSCA_33670), DSCA_37760.
  Benzoyl phosphate <=> Benzoate. Benzoyl phosphate + H2O <=> Benzoate + Orthophosphate (R01421, EC 3.6.1.7). Catalysed by acylphosphatase: DSCA_04230.
  L-Homoserine <=> O-Phospho-L-homoserine. ATP + L-Homoserine <=> ADP + O-Phospho-L-homoserine (R01771, EC 2.7.1.39). Catalysed by phosphoserine / homoserine phosphotransferase: thrH.
  O-Phospho-L-homoserine <=> L-Threonine. O-Phospho-L-homoserine + H2O <=> L-Threonine + Orthophosphate (R01466, EC 4.2.3.1). Catalysed by threonine synthase: thrC_1 (DSCA_18290), DSCA_42660, thrC_2 (DSCA_58380).
  L-Threonine <=> Glycine. L-Threonine <=> Glycine + Acetaldehyde (R00751, EC 4.1.2.48). Catalysed by threonine aldolase: ltaA (DSCA_58090).
  L-Homoserine <=> L-Aspartate 4-semialdehyde. L-Homoserine + NAD+ <=> L-Aspartate 4-semialdehyde + NADH + H+ (R01773, EC 1.1.1.3). Catalysed by homoserine dehydrogenase: DSCA_17590; bifunctional aspartokinase / homoserine dehydrogenase 1: DSCA_08830.
  L-Homoserine <=> L-Aspartate 4-semialdehyde. L-Homoserine + NADP+ <=> L-Aspartate 4-semialdehyde + NADPH + H+ (R01775, EC 1.1.1.3). Catalysed by homoserine dehydrogenase: DSCA_17590; bifunctional aspartokinase / homoserine dehydrogenase 1: DSCA_08830.
  L-Homoserine <=> O-Succinyl-L-homoserine. Succinyl-CoA + L-Homoserine <=> CoA + O-Succinyl-L-homoserine (R01777, EC 2.3.1.46). Catalysed by homoserine O-acetyltransferase/O-succinyltransferase: metX (DSCA_51530).
  N-Succinyl-LL-2,6-diaminoheptanedioate <=> LL-2,6-Diaminoheptanedioate. N-Succinyl-LL-2,6-diaminoheptanedioate + H2O <=> Succinate + LL-2,6-Diaminoheptanedioate (R02734, EC 3.5.1.18). Catalysed by succinyl-diaminopimelate desuccinylase: DSCA_39260, dapE (DSCA_43590).
  LL-2,6-Diaminoheptanedioate <=> meso-2,6-Diaminoheptanedioate (R02735, EC 5.1.1.7). Catalysed by diaminopimelate epimerase: dapF (DSCA_00940).
  meso-2,6-Diaminoheptanedioate <=> L-Lysine. meso-2,6-Diaminoheptanedioate <=> L-Lysine + CO2 (R00451, EC 4.1.1.20). Catalysed by diaminopimelate decarboxylase: lysA-1 (DSCA_40070), lysA_1 (DSCA_59180), lysA_2 (DSCA_64080).
  2-Carboxy-2,5-dihydro-5-oxofuran-2-acetate <=> 2-Oxo-2,3-dihydrofuran-5-acetate. 2-Carboxy-2,5-dihydro-5-oxofuran-2-acetate <=> 2-Oxo-2,3-dihydrofuran-5-acetate + CO2 (R03470, EC 4.1.1.44). Catalysed by 4-carboxymuconolactone decarboxylase: DSCA_21120, DSCA_54250.
  D-Allose 6-phosphate <=> D-Allulose 6-phosphate (R09030, EC 5.3.1.6). Catalysed by ribose 5-phosphate isomerase B: rpiB.
  3-Hydroxy-3-(4-methylpent-3-en-1-yl)glutaryl-CoA <=> 7-Methyl-3-oxo-6-octenoyl-CoA. 3-Hydroxy-3-(4-methylpent-3-en-1-yl)glutaryl-CoA <=> 7-Methyl-3-oxo-6-octenoyl-CoA + Acetate (R08090, EC 4.1.3.4). Catalysed by hydroxymethylglutaryl-CoA lyase: hmgCl_1 (DSCA_36610), hmgCl_2 (DSCA_36780), hmgL (DSCA_44230), DSCA_48720, DSCA_53990.
  7-Methyl-3-oxo-6-octenoyl-CoA <=> 5-Methylhex-4-enoyl-CoA + Acetyl-CoA. 7-Methyl-3-oxo-6-octenoyl-CoA + CoA <=> 5-Methylhex-4-enoyl-CoA + Acetyl-CoA (R08091, EC 2.3.1.16). Catalysed by acetyl-CoA acyltransferase: DSCA_13510, DSCA_44650.
  (2E)-5-Methylhexa-2,4-dienoyl-CoA <=> 3-Hydroxy-5-methylhex-4-enoyl-CoA. (2E)-5-Methylhexa-2,4-dienoyl-CoA + H2O <=> 3-Hydroxy-5-methylhex-4-enoyl-CoA (R08093, EC 4.2.1.17). Catalysed by 3-hydroxyacyl-CoA dehydrogenase / enoyl-CoA hydratase / 3-hydroxybutyryl-CoA epimerase: DSCA_19760.
  3-Hydroxy-5-methylhex-4-enoyl-CoA <=> 5-Methyl-3-oxo-4-hexenoyl-CoA. 3-Hydroxy-5-methylhex-4-enoyl-CoA + NAD+ <=> 5-Methyl-3-oxo-4-hexenoyl-CoA + NADH + H+ (R08094, EC 1.1.1.35). Catalysed by 3-hydroxyacyl-CoA dehydrogenase / enoyl-CoA hydratase / 3-hydroxybutyryl-CoA epimerase: DSCA_19760.
  5-Methyl-3-oxo-4-hexenoyl-CoA <=> 3-Methylcrotonyl-CoA. 5-Methyl-3-oxo-4-hexenoyl-CoA + CoA <=> 3-Methylcrotonyl-CoA + Acetyl-CoA (R08095, EC 2.3.1.16). Catalysed by acetyl-CoA acyltransferase: DSCA_13510, DSCA_44650.
  O-Phospho-L-serine <=> 3-Phosphonooxypyruvate. O-Phospho-L-serine + 2-Oxoglutarate <=> 3-Phosphonooxypyruvate + L-Glutamate (R04173, EC 2.6.1.52). Catalysed by phosphoserine aminotransferase: serC (DSCA_58070).
  2,3,4,5-Tetrahydrodipicolinate <=> (2S,4S)-4-Hydroxy-2,3,4,5-tetrahydrodipicolinate. 2,3,4,5-Tetrahydrodipicolinate + NAD+ + H2O <=> (2S,4S)-4-Hydroxy-2,3,4,5-tetrahydrodipicolinate + NADH + H+ (R04198, EC 1.17.1.8). Catalysed by 4-hydroxy-tetrahydrodipicolinate reductase: dapB (DSCA_04780).
  2,3,4,5-Tetrahydrodipicolinate <=> (2S,4S)-4-Hydroxy-2,3,4,5-tetrahydrodipicolinate. 2,3,4,5-Tetrahydrodipicolinate + NADP+ + H2O <=> (2S,4S)-4-Hydroxy-2,3,4,5-tetrahydrodipicolinate + NADPH + H+ (R04199, EC 1.17.1.8). Catalysed by 4-hydroxy-tetrahydrodipicolinate reductase: dapB.
  Protoanemonin <=> cis-Acetylacrylate. Protoanemonin + H2O <=> cis-Acetylacrylate (R05510, EC 3.1.1.45). Catalysed by carboxymethylenebutenolidase: DSCA_15510.
  N-Succinyl-LL-2,6-diaminoheptanedioate <=> N-Succinyl-2-L-amino-6-oxoheptanedioate. N-Succinyl-LL-2,6-diaminoheptanedioate + 2-Oxoglutarate <=> N-Succinyl-2-L-amino-6-oxoheptanedioate + L-Glutamate (R04475, EC 2.6.1.17). Catalysed by acetylornithine/N-succinyldiaminopimelate aminotransferase: argD (DSCA_00900).
  cis-4-Carboxymethylenebut-2-en-4-olide <=> 2-Maleylacetate. cis-4-Carboxymethylenebut-2-en-4-olide + H2O <=> 2-Maleylacetate (R03893, EC 3.1.1.45). Catalysed by carboxymethylenebutenolidase: DSCA_15510.
  1,2-Dichloroethane <=> 2-Chloroethanol. 1,2-Dichloroethane + H2O <=> 2-Chloroethanol + Hydrochloric acid (R05284, EC 3.8.1.5). Catalysed by haloalkane dehalogenase: dhmA1 (DSCA_48290).
  Chloroacetic acid <=> Glycolate. Chloroacetic acid + H2O <=> Glycolate + Hydrochloric acid (R05287, EC 3.8.1.2). Catalysed by 2-haloacid dehalogenase: DSCA_55340.
  trans-1,3-Dichloropropene <=> trans-3-Chloro-2-propene-1-ol. trans-1,3-Dichloropropene + H2O <=> trans-3-Chloro-2-propene-1-ol + Hydrochloric acid (R05367, EC 3.8.1.5). Catalysed by haloalkane dehalogenase: dhmA1.
  trans-3-Chloro-2-propene-1-ol <=> trans-3-Chloroallyl aldehyde. trans-3-Chloro-2-propene-1-ol + NAD+ <=> trans-3-Chloroallyl aldehyde + NADH + H+ (R05233, EC 1.1.1.1). Catalysed by alcohol dehydrogenase: DSCA_07680, dhaT; alcohol dehydrogenase, propanol-preferring: DSCA_31830.
  cis-1,3-Dichloropropene <=> cis-3-Chloro-2-propene-1-ol. cis-1,3-Dichloropropene + H2O <=> cis-3-Chloro-2-propene-1-ol + Hydrochloric acid (R05368, EC 3.8.1.5). Catalysed by haloalkane dehalogenase: dhmA1.
  cis-3-Chloro-2-propene-1-ol <=> cis-3-Chloroallyl aldehyde. cis-3-Chloro-2-propene-1-ol + NAD+ <=> cis-3-Chloroallyl aldehyde + NADH + H+ (R05234, EC 1.1.1.1). Catalysed by alcohol dehydrogenase: DSCA_07680, dhaT; alcohol dehydrogenase, propanol-preferring: DSCA_31830.
  1,3,4,6-Tetrachloro-1,4-cyclohexadiene <=> 2,4,5-Trichloro-2,5-cyclohexadiene-1-ol. 1,3,4,6-Tetrachloro-1,4-cyclohexadiene + H2O <=> 2,4,5-Trichloro-2,5-cyclohexadiene-1-ol + Hydrochloric acid (R05369, EC 3.8.1.5). Catalysed by haloalkane dehalogenase: dhmA1.
  2,4,5-Trichloro-2,5-cyclohexadiene-1-ol <=> 2,5-Dichloro-2,5-cyclohexadiene-1,4-diol. 2,4,5-Trichloro-2,5-cyclohexadiene-1-ol + H2O <=> 2,5-Dichloro-2,5-cyclohexadiene-1,4-diol + Hydrochloric acid (R05370, EC 3.8.1.5). Catalysed by haloalkane dehalogenase: dhmA1.
  Benzoylacetyl-CoA <=> Benzoyl-CoA. Benzoylacetyl-CoA + CoA <=> Benzoyl-CoA + Acetyl-CoA (R05506, EC 2.3.1.16). Catalysed by acetyl-CoA acyltransferase: DSCA_13510, DSCA_44650.
  Lactoyl-CoA <=> (S)-Lactate. Lactoyl-CoA + Acetate <=> (S)-Lactate + Acetyl-CoA (R05508, EC 2.8.3.1). Catalysed by propionate CoA-transferase: DSCA_43870.
  cis-2-Chloro-4-carboxymethylenebut-2-en-1,4-olide <=> 2-Chloromaleylacetate. cis-2-Chloro-4-carboxymethylenebut-2-en-1,4-olide + H2O <=> 2-Chloromaleylacetate (R05511, EC 3.1.1.45). Catalysed by carboxymethylenebutenolidase: DSCA_15510.
  trans-4-Carboxymethylenebut-2-en-4-olide <=> 2-Maleylacetate. trans-4-Carboxymethylenebut-2-en-4-olide + H2O <=> 2-Maleylacetate (R06838, EC 3.1.1.45). Catalysed by carboxymethylenebutenolidase: DSCA_15510.
  Biuret <=> Urea-1-carboxylate. Biuret + H2O <=> Urea-1-carboxylate + Ammonia (R05563, EC 3.5.1.84). Catalysed by biuret amidohydrolase: DSCA_48020, DSCA_53810.
  2,5-Dichloro-carboxymethylenebut-2-en-4-olide <=> 2,5-Dichloro-4-oxohex-2-enedioate. 2,5-Dichloro-carboxymethylenebut-2-en-4-olide + H2O <=> 2,5-Dichloro-4-oxohex-2-enedioate (R06835, EC 3.1.1.45). Catalysed by carboxymethylenebutenolidase: DSCA_15510.
  1-Hydroxymethylnaphthalene <=> 1-Naphthaldehyde. 1-Hydroxymethylnaphthalene + NAD+ <=> 1-Naphthaldehyde + NADH + H+ (R06917, EC 1.1.1.1). Catalysed by alcohol dehydrogenase: DSCA_07680, dhaT; alcohol dehydrogenase, propanol-preferring: DSCA_31830.
  (2-Naphthyl)methanol <=> 2-Naphthaldehyde. (2-Naphthyl)methanol + NAD+ <=> 2-Naphthaldehyde + NADH + H+ (R06927, EC 1.1.1.1). Catalysed by alcohol dehydrogenase: DSCA_07680, dhaT; alcohol dehydrogenase, propanol-preferring: DSCA_31830.
  2-Phenylacetamide <=> Phenylacetic acid. 2-Phenylacetamide + H2O <=> Phenylacetic acid + Ammonia (R02540, EC 3.5.1.4). Catalysed by amidase: DSCA_05720.
  beta-1,2,3,4,5,6-Hexachlorocyclohexane <=> beta-2,3,4,5,6-Pentachlorocyclohexanol. beta-1,2,3,4,5,6-Hexachlorocyclohexane + H2O <=> beta-2,3,4,5,6-Pentachlorocyclohexanol + Hydrochloric acid (R07669, EC 3.8.1.5). Catalysed by haloalkane dehalogenase: dhmA1.
  beta-2,3,4,5,6-Pentachlorocyclohexanol <=> beta-2,3,5,6-Tetrachloro-1,4-cyclohexanediol. beta-2,3,4,5,6-Pentachlorocyclohexanol + H2O <=> beta-2,3,5,6-Tetrachloro-1,4-cyclohexanediol + Hydrochloric acid (R07670, EC 3.8.1.5). Catalysed by haloalkane dehalogenase: dhmA1.
  Benzamide <=> Benzoate. Benzamide + H2O <=> Benzoate + Ammonia (R05590, EC 3.5.1.4). Catalysed by amidase: DSCA_05720.
  Trinitrotoluene <=> 4-Hydroxylamino-2,6-dinitrotoluene. Trinitrotoluene + 2 NADPH + 2 H+ <=> 4-Hydroxylamino-2,6-dinitrotoluene + 2 NADP+ + H2O (R08014, EC 1.-.-.-). Catalysed by N-ethylmaleimide reductase: DSCA_34110.
  2,4-Diamino-6-nitrotoluene <=> 2,4-Diamino-6-hydroxylaminotoluene (R08034, EC 1.2.7.1, 1.2.7.4). Catalysed by pyruvate ferredoxin oxidoreductase alpha subunit: DSCA_29980; pyruvate ferredoxin oxidoreductase gamma subunit: DSCA_30000; anaerobic carbon-monoxide dehydrogenase iron sulfur subunit: DSCA_24840; anaerobic carbon-monoxide dehydrogenase catalytic subunit: cooS_1, cooS_2, cooS_3.
  2,4-Diamino-6-hydroxylaminotoluene <=> 2,4,6-Triaminotoluene (R08035, EC 1.8.1.22). Catalysed by dissimilatory sulfite reductase alpha subunit: dsvA; dissimilatory sulfite reductase beta subunit: dsvB.
  Trinitrotoluene <=> 4-Hydroxylamino-2,6-dinitrotoluene. Trinitrotoluene + 2 NADH + 2 H+ <=> 4-Hydroxylamino-2,6-dinitrotoluene + 2 NAD+ + H2O (R08017, EC 1.-.-.-). Catalysed by N-ethylmaleimide reductase: DSCA_34110.
  Trinitrotoluene <=> 2-Hydroxylamino-4,6-dinitrotoluene. Trinitrotoluene + 2 NADH + 2 H+ <=> 2-Hydroxylamino-4,6-dinitrotoluene + 2 NAD+ + H2O (R08042, EC 1.-.-.-). Catalysed by N-ethylmaleimide reductase: DSCA_34110.
  Citronellyl-CoA <=> Geranoyl-CoA. Citronellyl-CoA + Acceptor <=> Geranoyl-CoA + Reduced acceptor (R08089, EC 1.3.99.-). Catalysed by citronellyl-CoA dehydrogenase: atuD_1 (DSCA_36890), atuD_2 (DSCA_37010).
  5-Fluoromuconolactone <=> 2-Maleylacetate. 5-Fluoromuconolactone + H2O <=> 2-Maleylacetate + Hydrofluoric acid (R08120, EC 3.1.1.45). Catalysed by carboxymethylenebutenolidase: DSCA_15510.
  4-Fluoromuconolactone <=> 2-Maleylacetate. 4-Fluoromuconolactone + H2O <=> 2-Maleylacetate + Hydrofluoric acid (R08121, EC 3.1.1.45). Catalysed by carboxymethylenebutenolidase: DSCA_15510.
  2,3,5-Trichlorodienelactone <=> 2,3,5-Trichloromaleylacetate. 2,3,5-Trichlorodienelactone + H2O <=> 2,3,5-Trichloromaleylacetate (R09136, EC 3.1.1.45). Catalysed by carboxymethylenebutenolidase: DSCA_15510.
  3-Chloro-2-methyldienelactone <=> 3-Chloro-2-methylmaleylacetate. 3-Chloro-2-methyldienelactone + H2O <=> 3-Chloro-2-methylmaleylacetate (R09220, EC 3.1.1.45). Catalysed by carboxymethylenebutenolidase: DSCA_15510.
  2-Chloro-5-methyl-cis-dienelactone <=> 2-Chloro-5-methylmaleylacetate. 2-Chloro-5-methyl-cis-dienelactone + H2O <=> 2-Chloro-5-methylmaleylacetate (R09222, EC 3.1.1.45). Catalysed by carboxymethylenebutenolidase: DSCA_15510.
  3,24-Dioxocholest-4-en-26-oyl-CoA <=> 3-Oxochol-4-en-24-oyl-CoA. 3,24-Dioxocholest-4-en-26-oyl-CoA + CoA <=> 3-Oxochol-4-en-24-oyl-CoA + Propanoyl-CoA (R13467, EC 2.3.1.16). Catalysed by acetyl-CoA acyltransferase: DSCA_13510, DSCA_44650.
  3,22-Dioxochol-4-en-24-oyl-CoA <=> 3-Oxopregnene-20-carboxyl-CoA. 3,22-Dioxochol-4-en-24-oyl-CoA + CoA <=> 3-Oxopregnene-20-carboxyl-CoA + Acetyl-CoA (R13471, EC 2.3.1.16). Catalysed by acetyl-CoA acyltransferase: DSCA_13510, DSCA_44650.
  3-[(3aS,4S,5R,7aS)-5-Hydroxy-7a-methyl-1-oxooctahydro-1H-inden-4-yl]-3-oxopropanoyl-CoA <=> (3aS,4S,5R,7aS)-5-Hydroxy-7a-methyl-1-oxooctahydro-1H-indene-4-carboxyl-CoA + Acetyl-CoA. 3-[(3aS,4S,5R,7aS)-5-Hydroxy-7a-methyl-1-oxooctahydro-1H-inden-4-yl]-3-oxopropanoyl-CoA + CoA <=> (3aS,4S,5R,7aS)-5-Hydroxy-7a-methyl-1-oxooctahydro-1H-indene-4-carboxyl-CoA + Acetyl-CoA (R13479, EC 2.3.1.16). Catalysed by acetyl-CoA acyltransferase: DSCA_13510, DSCA_44650.
  9-Carboxy-6-methyl-3,7-dioxononanoyl-CoA <=> 7-Carboxy-4-methyl-5-oxoheptanoyl-CoA. 9-Carboxy-6-methyl-3,7-dioxononanoyl-CoA + CoA <=> 7-Carboxy-4-methyl-5-oxoheptanoyl-CoA + Acetyl-CoA (R13483, EC 2.3.1.16). Catalysed by acetyl-CoA acyltransferase: DSCA_13510, DSCA_44650.

## Other genes on the map
  DSCA_36840: CoA transferase [K01796; EC 5.1.99.4]
  DSCA_37270: CoA transferase [K01796; EC 5.1.99.4]
  DSCA_45900: cupin [K26933; EC 4.2.99.25]

## Modules complete in this genome
  Reductive acetyl-CoA pathway (Wood-Ljungdahl pathway) (M00377)
  Pentose phosphate pathway, non-oxidative phase, fructose-6P => ribose-5P (M00007)
  Benzoyl-CoA degradation, benzoyl-CoA => 3-hydroxypimeloyl-CoA (M00541)
  Dissimilatory sulfate reduction, sulfate => H2S (M00596)
  CAM (Crassulacean acid metabolism), dark (M00168)
  Nitrogen fixation, nitrogen => ammonia (M00175)
  Sulfur reduction, sulfur => sulfide (M00986)
